One subsystem of AGORA2 Salmonella enterica subsp enterica serovar Newport str SH111077, a genome-scale metabolic model of Salmonella enterica subsp enterica serovar Newport str SH111077, version 2.01: 131 reactions and 11 genes.

- 2-methylpropionyl-ACP,isobutyryl-ACP + H+ + Malonyl-[acyl-carrier protein] -> 4-methyl-3-oxo-pentanoyl-ACP + acyl carrier protein + CO2 in the cytosol. 2-methylpropionyl-ACPmalonyl-[acyl-carrier-protein] C-acyltransferase (decarboxylating) (EC 2.3.1.41), encoded by G206_RS32555 and G206_RS32535. MetaNetX MNXR47568.
- 4-methyl-3-oxo-pentanoyl-ACP + H+ + NADPH <-> 4-methyl-3-hydroxy-pentanoyl-ACP + NADP+ in the cytosol. 4-methyl-3-oxo-pentanoyl-ACPNADP+ oxidoreductase (EC 1.1.1.100), encoded by G206_RS32545. MetaNetX MNXR27684.
- 3-methylbutanoyl-ACP,isovaleryl-ACP + H+ + Malonyl-[acyl-carrier protein] -> 5-methyl-3-oxo-hexanoyl-ACP + acyl carrier protein + CO2 in the cytosol. 3-methylbutanoyl-ACPmalonyl-[acyl-carrier-protein] C-acyltransferase (decarboxylating) (EC 2.3.1.41), encoded by G206_RS32555 and G206_RS32535. MetaNetX MNXR47561.
- 5-methyl-3-oxo-hexanoyl-ACP + H+ + NADPH <-> 5-methyl-3-hydroxy-hexanoyl-ACP + NADP+ in the cytosol. 5-methyl-3-oxo-hexanoyl-ACPNADP+ oxidoreductase (EC 1.1.1.100), encoded by G206_RS32545. MetaNetX MNXR27659.
- 5-methyl-3-hydroxy-hexanoyl-ACP -> 5-methyl-trans-hex-2-enoyl-ACP + H2O in the cytosol. 5-methyl-3-hydroxy-hexanoyl-ACP hydro-lyase (EC 4.2.1.59), no gene assigned. MetaNetX MNXR27660.
- 5-methyl-trans-hex-2-enoyl-ACP + H+ + NADH -> 5-methyl-hexanoyl-ACP + NAD+ in the cytosol. 5-methyl-trans-hex-2-enoyl-ACPNAD+ oxidoreductase (A-specific) (EC 1.3.1.9), encoded by G206_RS26095. MetaNetX MNXR27713.
- 5-methyl-hexanoyl-ACP + H+ + Malonyl-[acyl-carrier protein] -> 7-methyl-3-oxo-octanoyl-ACP + acyl carrier protein + CO2 in the cytosol. 5-methyl-hexanoyl-ACPmalonyl-[acyl-carrier-protein] C-acyltransferase (decarboxylating) (EC 2.3.1.41), encoded by G206_RS32555 and G206_RS32535. MetaNetX MNXR47562.
- 7-methyl-3-oxo-octanoyl-ACP + H+ + NADPH <-> 7-methyl-3-hydroxy-octanoyl-ACP + NADP+ in the cytosol. 7-methyl-3-oxo-octanoyl-ACPNADP+ oxidoreductase (EC 1.1.1.100), encoded by G206_RS32545. MetaNetX MNXR27663.
- 7-methyl-3-hydroxy-octanoyl-ACP -> 7-methyl-trans-oct-2-enoyl-ACP + H2O in the cytosol. 7-methyl-3-hydroxy-octanoyl-ACP hydro-lyase (EC 4.2.1.59), no gene assigned. MetaNetX MNXR27664.
- 7-methyl-trans-oct-2-enoyl-ACP + H+ + NADH -> 7-methyl-octanoyl-ACP + NAD+ in the cytosol. 7-methyl-trans-oct-2-enoyl-ACPNAD+ oxidoreductase (A-specific) (EC 1.3.1.9), encoded by G206_RS26095. MetaNetX MNXR27714.
- 7-methyl-octanoyl-ACP + H+ + Malonyl-[acyl-carrier protein] -> 9-methyl-3-oxo-decanoyl-ACP + acyl carrier protein + CO2 in the cytosol. 7-methyl-octanoyl-ACPmalonyl-[acyl-carrier-protein] C-acyltransferase (decarboxylating) (EC 2.3.1.41), encoded by G206_RS32535 and G206_RS32555. MetaNetX MNXR47563.
- 9-methyl-3-oxo-decanoyl-ACP + H+ + NADPH <-> 9-methyl-3-hydroxy-decanoyl-ACP + NADP+ in the cytosol. 9-methyl-3-oxo-decanoyl-ACPNADP+ oxidoreductase (EC 1.1.1.100), encoded by G206_RS32545. MetaNetX MNXR27667.
- 9-methyl-3-hydroxy-decanoyl-ACP -> 9-methyl-trans-dec-2-enoyl-ACP + H2O in the cytosol. 9-methyl-3-hydroxy-decanoyl-ACP hydro-lyase (EC 4.2.1.59), no gene assigned. MetaNetX MNXR27668.
- 9-methyl-trans-dec-2-enoyl-ACP + H+ + NADH -> 9-methyl-decanoyl-ACP + NAD+ in the cytosol. 9-methyl-trans-dec-2-enoyl-ACPNAD+ oxidoreductase (A-specific) (EC 1.3.1.9), encoded by G206_RS26095. MetaNetX MNXR27715.
- 9-methyl-decanoyl-ACP + H+ + Malonyl-[acyl-carrier protein] -> 11-methyl-3-oxo-dodecanoyl-ACP + acyl carrier protein + CO2 in the cytosol. 9-methyl-decanoyl-ACPmalonyl-[acyl-carrier-protein] C-acyltransferase (decarboxylating) (EC 2.3.1.41), encoded by G206_RS32535 and G206_RS32555. MetaNetX MNXR47564.
- 11-methyl-3-oxo-dodecanoyl-ACP + H+ + NADPH <-> 11-methyl-3-hydroxy-dodecanoyl-ACP + NADP+ in the cytosol. 11-methyl-3-oxo-dodecanoyl-ACPNADP+ oxidoreductase (EC 1.1.1.100), encoded by G206_RS32545. MetaNetX MNXR27671.
- 11-methyl-3-hydroxy-dodecanoyl-ACP -> 11-methyl-trans-dodec-2-enoyl-ACP + H2O in the cytosol. 11-methyl-3-hydroxy-dodecanoyl-ACP hydro-lyase (EC 4.2.1.59), no gene assigned. MetaNetX MNXR27672.
- 11-methyl-trans-dodec-2-enoyl-ACP + H+ + NADH -> 11-methyl-dodecanoyl-ACP + NAD+ in the cytosol. 11-methyl-trans-dodec-2-enoyl-ACPNAD+ oxidoreductase (A-specific) (EC 1.3.1.9), encoded by G206_RS26095. MetaNetX MNXR27716.
- 11-methyl-dodecanoyl-ACP + H+ + Malonyl-[acyl-carrier protein] -> 13-methyl-3-oxo-tetra-decanoyl-ACP + acyl carrier protein + CO2 in the cytosol. 11-methyl-dodecanoyl-ACPmalonyl-[acyl-carrier-protein] C-acyltransferase (decarboxylating) (EC 2.3.1.41), encoded by G206_RS32555 and G206_RS32535. MetaNetX MNXR47565.
- 13-methyl-3-oxo-tetra-decanoyl-ACP + H+ + NADPH <-> 13-methyl-3-hydroxy-tetra-decanoyl-ACP + NADP+ in the cytosol. 13-methyl-3-oxo-tetra-decanoyl-ACPNADP+ oxidoreductase (EC 1.1.1.100), encoded by G206_RS32545. MetaNetX MNXR27675.
- 13-methyl-3-hydroxy-tetra-decanoyl-ACP -> 13-methyl-trans-tetra-dec-2-enoyl-ACP + H2O in the cytosol. 13-methyl-3-hydroxy-tetra-decanoyl-ACP hydro-lyase (EC 4.2.1.59), no gene assigned. MetaNetX MNXR27676.
- 13-methyl-trans-tetra-dec-2-enoyl-ACP + H+ + NADH -> 13-methyl-tetra-decanoyl-ACP + NAD+ in the cytosol. 13-methyl-trans-tetra-dec-2-enoyl-ACPNAD+ oxidoreductase (A-specific) (EC 1.3.1.9), encoded by G206_RS26095. MetaNetX MNXR27717.
- 13-methyl-tetra-decanoyl-ACP + H+ + Malonyl-[acyl-carrier protein] -> 15-methyl-3-oxo-hexa-decanoyl-ACP + acyl carrier protein + CO2 in the cytosol. 13-methyl-tetra-decanoyl-ACPmalonyl-[acyl-carrier-protein] C-acyltransferase (decarboxylating) (EC 2.3.1.41), encoded by G206_RS32535 and G206_RS32555. MetaNetX MNXR47566.
- 15-methyl-3-oxo-hexa-decanoyl-ACP + H+ + NADPH <-> 15-methyl-3-hydroxy-hexa-decanoyl-ACP + NADP+ in the cytosol. 15-methyl-3-oxo-hexa-decanoyl-ACPNADP+ oxidoreductase (EC 1.1.1.100), encoded by G206_RS32545. MetaNetX MNXR27679.
- 15-methyl-3-hydroxy-hexa-decanoyl-ACP -> 15-methyl-trans-hexa-dec-2-enoyl-ACP + H2O in the cytosol. 15-methyl-3-hydroxy-hexa-decanoyl-ACP hydro-lyase (EC 4.2.1.59), no gene assigned. MetaNetX MNXR27680.
- 15-methyl-trans-hexa-dec-2-enoyl-ACP + H+ + NADH -> 15-methyl-hexa-decanoyl-ACP + NAD+ in the cytosol. 15-methyl-trans-hexa-dec-2-enoyl-ACPNAD+ oxidoreductase (A-specific) (EC 1.3.1.9), encoded by G206_RS26095. MetaNetX MNXR27718.
- 2-methylbutanoyl-ACP,2-methylbutyryl-ACP + H+ + Malonyl-[acyl-carrier protein] -> 4-methyl-3-oxo-hexanoyl-ACP + acyl carrier protein + CO2 in the cytosol. 4-methyl-3-oxo-hexanoyl-ACPmalonyl-[acyl-carrier-protein] C-acyltransferase (decarboxylating) (EC 2.3.1.41), encoded by G206_RS32555 and G206_RS32535. MetaNetX MNXR47554.
- 4-methyl-3-oxo-hexanoyl-ACP + H+ + NADPH <-> 4-methyl-3-hydroxy-hexanoyl-ACP + NADP+ in the cytosol. 4-methyl-3-oxo-hexanoyl-ACPNADP+ oxidoreductase (EC 1.1.1.100), encoded by G206_RS32545. MetaNetX MNXR27634.
- 4-methyl-3-hydroxy-hexanoyl-ACP -> 4-methyl-trans-hex-2-enoyl-ACP + H2O in the cytosol. 4-methyl-3-hydroxy-hexanoyl-ACP hydro-lyase (EC 4.2.1.59), no gene assigned. MetaNetX MNXR27635.
- 4-methyl-trans-hex-2-enoyl-ACP + H+ + NADH -> 4-methyl-hexanoyl-ACP + NAD+ in the cytosol. 4-methyl-trans-hex-2-enoyl-ACPNAD+ oxidoreductase (A-specific) (EC 1.3.1.9), encoded by G206_RS26095. MetaNetX MNXR27707.
- 4-methyl-hexanoyl-ACP + H+ + Malonyl-[acyl-carrier protein] -> 6-methyl-3-oxo-octanoyl-ACP + acyl carrier protein + CO2 in the cytosol. 4-methyl-hexanoyl-ACPmalonyl-[acyl-carrier-protein] C-acyltransferase (decarboxylating) (EC 2.3.1.41), encoded by G206_RS32535 and G206_RS32555. MetaNetX MNXR47555.
- 6-methyl-3-oxo-octanoyl-ACP + H+ + NADPH <-> 6-methyl-3-hydroxy-octanoyl-ACP + NADP+ in the cytosol. 6-methyl-3-oxo-octanoyl-ACPNADP+ oxidoreductase (EC 1.1.1.100), encoded by G206_RS32545. MetaNetX MNXR27638.
- 6-methyl-3-hydroxy-octanoyl-ACP -> 6-methyl-trans-oct-2-enoyl-ACP + H2O in the cytosol. 6-methyl-3-hydroxy-octanoyl-ACP hydro-lyase (EC 4.2.1.59), no gene assigned. MetaNetX MNXR27639.
- 6-methyl-trans-oct-2-enoyl-ACP + H+ + NADH -> 6-methyl-octanoyl-ACP + NAD+ in the cytosol. 6-methyl-trans-oct-2-enoyl-ACPNAD+ oxidoreductase (A-specific) (EC 1.3.1.9), encoded by G206_RS26095. MetaNetX MNXR27708.
- 6-methyl-octanoyl-ACP + H+ + Malonyl-[acyl-carrier protein] -> 8-methyl-3-oxo-decanoyl-ACP + acyl carrier protein + CO2 in the cytosol. 6-methyl-octanoyl-ACPmalonyl-[acyl-carrier-protein] C-acyltransferase (decarboxylating) (EC 2.3.1.41), encoded by G206_RS32535 and G206_RS32555. MetaNetX MNXR47556.
- 8-methyl-3-oxo-decanoyl-ACP + H+ + NADPH <-> 8-methyl-3-hydroxy-decanoyl-ACP + NADP+ in the cytosol. 8-methyl-3-oxo-decanoyl-ACPNADP+ oxidoreductase (EC 1.1.1.100), encoded by G206_RS32545. MetaNetX MNXR27642.
- 8-methyl-3-hydroxy-decanoyl-ACP -> 8-methyl-trans-dec-2-enoyl-ACP + H2O in the cytosol. 8-methyl-3-hydroxy-decanoyl-ACP hydro-lyase (EC 4.2.1.59), no gene assigned. MetaNetX MNXR27643.
- 8-methyl-trans-dec-2-enoyl-ACP + H+ + NADH -> 8-methyl-decanoyl-ACP + NAD+ in the cytosol. 8-methyl-trans-dec-2-enoyl-ACPNAD+ oxidoreductase (A-specific) (EC 1.3.1.9), encoded by G206_RS26095. MetaNetX MNXR27709.
- 8-methyl-decanoyl-ACP + H+ + Malonyl-[acyl-carrier protein] -> 10-methyl-3-oxo-dodecanoyl-ACP + acyl carrier protein + CO2 in the cytosol. 8-methyl-decanoyl-ACPmalonyl-[acyl-carrier-protein] C-acyltransferase (decarboxylating) (EC 2.3.1.41), encoded by G206_RS32555 and G206_RS32535. MetaNetX MNXR47557.
- 10-methyl-3-oxo-dodecanoyl-ACP + H+ + NADPH <-> 10-methyl-3-hydroxy-dodecanoyl-ACP + NADP+ in the cytosol. 10-methyl-3-oxo-dodecanoyl-ACPNADP+ oxidoreductase (EC 1.1.1.100), encoded by G206_RS32545. MetaNetX MNXR27646.
- 10-methyl-3-hydroxy-dodecanoyl-ACP -> 10-methyl-trans-dodec-2-enoyl-ACP + H2O in the cytosol. 10-methyl-3-hydroxy-dodecanoyl-ACP hydro-lyase (EC 4.2.1.59), no gene assigned. MetaNetX MNXR27647.
- 10-methyl-trans-dodec-2-enoyl-ACP + H+ + NADH -> 10-methyl-dodecanoyl-ACP + NAD+ in the cytosol. 10-methyl-trans-dodec-2-enoyl-ACPNAD+ oxidoreductase (A-specific) (EC 1.3.1.9), encoded by G206_RS26095. MetaNetX MNXR27710.
- 10-methyl-dodecanoyl-ACP + H+ + Malonyl-[acyl-carrier protein] -> 12-methyl-3-oxo-tetra-decanoyl-ACP + acyl carrier protein + CO2 in the cytosol. 10-methyl-dodecanoyl-ACPmalonyl-[acyl-carrier-protein] C-acyltransferase (decarboxylating) (EC 2.3.1.41), encoded by G206_RS32535 and G206_RS32555. MetaNetX MNXR47558.
- 12-methyl-3-oxo-tetra-decanoyl-ACP + H+ + NADPH <-> 12-methyl-3-hydroxy-tetra-decanoyl-ACP + NADP+ in the cytosol. 12-methyl-3-oxo-tetra-decanoyl-ACPNADP+ oxidoreductase (EC 1.1.1.100), encoded by G206_RS32545. MetaNetX MNXR27650.
- 12-methyl-3-hydroxy-tetra-decanoyl-ACP -> 12-methyl-trans-tetra-dec-2-enoyl-ACP + H2O in the cytosol. 12-methyl-3-hydroxy-tetra-decanoyl-ACP hydro-lyase (EC 4.2.1.59), no gene assigned. MetaNetX MNXR27651.
- 12-methyl-trans-tetra-dec-2-enoyl-ACP + H+ + NADH -> 12-methyl-tetra-decanoyl-ACP + NAD+ in the cytosol. 12-methyl-trans-tetra-dec-2-enoyl-ACPNAD+ oxidoreductase (A-specific) (EC 1.3.1.9), encoded by G206_RS26095. MetaNetX MNXR27711.
- 12-methyl-tetra-decanoyl-ACP + H+ + Malonyl-[acyl-carrier protein] -> 14-methyl-3-oxo-hexa-decanoyl-ACP + acyl carrier protein + CO2 in the cytosol. 12-methyl-tetra-decanoyl-ACPmalonyl-[acyl-carrier-protein] C-acyltransferase (decarboxylating) (EC 2.3.1.41), encoded by G206_RS32555 and G206_RS32535. MetaNetX MNXR47559.
- 14-methyl-3-oxo-hexa-decanoyl-ACP + H+ + NADPH <-> 14-methyl-3-hydroxy-hexa-decanoyl-ACP + NADP+ in the cytosol. 14-methyl-3-oxo-hexa-decanoyl-ACPNADP+ oxidoreductase (EC 1.1.1.100), encoded by G206_RS32545. MetaNetX MNXR27654.
- 14-methyl-3-hydroxy-hexa-decanoyl-ACP -> 14-methyl-trans-hexa-dec-2-enoyl-ACP + H2O in the cytosol. 14-methyl-3-hydroxy-hexa-decanoyl-ACP hydro-lyase (EC 4.2.1.59), no gene assigned. MetaNetX MNXR27655.
- 14-methyl-trans-hexa-dec-2-enoyl-ACP + H+ + NADH -> 14-methyl-hexa-decanoyl-ACP + NAD+ in the cytosol. 14-methyl-trans-hexa-dec-2-enoyl-ACPNAD+ oxidoreductase (A-specific) (EC 1.3.1.9), encoded by G206_RS26095. MetaNetX MNXR27712.
- 10-methyl-trans-undec-2-enoyl-ACP + H+ + NADH -> 10-methyl-undecanoyl-ACP + NAD+ in the cytosol. 10-methyl-trans-undec-2-enoyl-ACPNAD+ oxidoreductase (A-specific) (EC 1.3.1.9), encoded by G206_RS26095. MetaNetX MNXR27722.
- 10-methyl-undecanoyl-ACP + H+ + Malonyl-[acyl-carrier protein] -> 12-methyl-3-oxo-tridecanoyl-ACP + acyl carrier protein + CO2 in the cytosol. 10-methyl-undecanoyl-ACPmalonyl-[acyl-carrier-protein] C-acyltransferase (decarboxylating) (EC 2.3.1.41), encoded by G206_RS32555 and G206_RS32535. MetaNetX MNXR47572.
- 12-methyl-3-oxo-tridecanoyl-ACP + H+ + NADPH <-> 12-methyl-3-hydroxy-tridecanoyl-ACP + NADP+ in the cytosol. 12-methyl-3-oxo-tridecanoyl-ACPNADP+ oxidoreductase (EC 1.1.1.100), encoded by G206_RS32545. MetaNetX MNXR27700.
- 12-methyl-trans-tridec-2-enoyl-ACP + H+ + NADH -> 12-methyl-tridecanoyl-ACP + NAD+ in the cytosol. 12-methyl-trans-tridec-2-enoyl-ACPNAD+ oxidoreductase (A-specific) (EC 1.3.1.9), encoded by G206_RS26095. MetaNetX MNXR27723.
- 12-methyl-tridecanoyl-ACP + H+ + Malonyl-[acyl-carrier protein] -> 14-methyl-3-oxo-pentadecanoyl-ACP + acyl carrier protein + CO2 in the cytosol. 12-methyl-tridecanoyl-ACPmalonyl-[acyl-carrier-protein] C-acyltransferase (decarboxylating) (EC 2.3.1.41), encoded by G206_RS32535 and G206_RS32555. MetaNetX MNXR47573.
- 14-methyl-3-oxo-pentadecanoyl-ACP + H+ + NADPH <-> 14-methyl-3-hydroxy-pentadecanoyl-ACP + NADP+ in the cytosol. 14-methyl-3-oxo-pentadecanoyl-ACPNADP+ oxidoreductase (EC 1.1.1.100), encoded by G206_RS32545. MetaNetX MNXR27704.
- 14-methyl-trans-pentadec-2-enoyl-ACP + H+ + NADH -> 14-methyl-pentadecanoyl-ACP + NAD+ in the cytosol. 14-methyl-trans-pentadec-2-enoyl-ACPNAD+ oxidoreductase (A-specific) (EC 1.3.1.9), encoded by G206_RS26095. MetaNetX MNXR27724.
- 4-methyl-trans-pent-2-enoyl-ACP + H+ + NADH -> 4-methyl-pentanoyl-ACP + NAD+ in the cytosol. 4-methyl-trans-pent-2-enoyl-ACPNAD+ oxidoreductase (A-specific) (EC 1.3.1.9), encoded by G206_RS26095. MetaNetX MNXR27719.
- 4-methyl-pentanoyl-ACP + H+ + Malonyl-[acyl-carrier protein] -> 6-methyl-3-oxo-heptanoyl-ACP + acyl carrier protein + CO2 in the cytosol. 4-methyl-pentanoyl-ACPmalonyl-[acyl-carrier-protein] C-acyltransferase (decarboxylating) (EC 2.3.1.41), encoded by G206_RS32555 and G206_RS32535. MetaNetX MNXR47569.
- 6-methyl-3-oxo-heptanoyl-ACP + H+ + NADPH <-> 6-methyl-3-hydroxy-heptanoyl-ACP + NADP+ in the cytosol. 6-methyl-3-oxo-heptanoyl-ACPNADP+ oxidoreductase (EC 1.1.1.100), encoded by G206_RS32545. MetaNetX MNXR27688.
- 6-methyl-trans-hept-2-enoyl-ACP + H+ + NADH -> 6-methyl-heptanoyl-ACP + NAD+ in the cytosol. 6-methyl-trans-hept-2-enoyl-ACPNAD+ oxidoreductase (A-specific) (EC 1.3.1.9), encoded by G206_RS26095. MetaNetX MNXR27720.
- 6-methyl-heptanoyl-ACP + H+ + Malonyl-[acyl-carrier protein] -> 8-methyl-3-oxo-nonanoyl-ACP + acyl carrier protein + CO2 in the cytosol. 6-methyl-heptanoyl-ACPmalonyl-[acyl-carrier-protein] C-acyltransferase (decarboxylating) (EC 2.3.1.41), encoded by G206_RS32535 and G206_RS32555. MetaNetX MNXR47570.
- 8-methyl-3-oxo-nonanoyl-ACP + H+ + NADPH <-> 8-methyl-3-hydroxy-nonanoyl-ACP + NADP+ in the cytosol. 8-methyl-3-oxo-nonanoyl-ACPNADP+ oxidoreductase (EC 1.1.1.100), encoded by G206_RS32545. MetaNetX MNXR27692.
- 8-methyl-trans-non-2-enoyl-ACP + H+ + NADH -> 8-methyl-nonanoyl-ACP + NAD+ in the cytosol. 8-methyl-trans-non-2-enoyl-ACPNAD+ oxidoreductase (A-specific) (EC 1.3.1.9), encoded by G206_RS26095. MetaNetX MNXR27721.
- 8-methyl-nonanoyl-ACP + H+ + Malonyl-[acyl-carrier protein] -> 10-methyl-3-oxo-undecanoyl-ACP + acyl carrier protein + CO2 in the cytosol. 8-methyl-nonanoyl-ACPmalonyl-[acyl-carrier-protein] C-acyltransferase (decarboxylating) (EC 2.3.1.41), encoded by G206_RS32535 and G206_RS32555. MetaNetX MNXR47571.
- 10-methyl-3-oxo-undecanoyl-ACP + H+ + NADPH <-> 10-methyl-3-hydroxy-undecanoyl-ACP + NADP+ in the cytosol. 10-methyl-3-oxo-undecanoyl-ACPNADP+ oxidoreductase (EC 1.1.1.100), encoded by G206_RS32545. MetaNetX MNXR27696.
- 2-Methylprop-2-enoyl-CoA + H2O -> (S)-3-Hydroxyisobutyryl-CoA in the cytosol. 3-hydroxyacyl-CoA dehydratase (3-hydroxyisobutyryl-CoA) (EC 4.2.1.17), encoded by G206_RS37850 or G206_RS44910. MetaNetX MNXR32870.
- 2-methylcrotonoyl-CoA(4-) + H2O <-> (2S,3S)-3-hydroxy-2-methylbutanoyl-CoA(4-) in the cytosol. 2-Methylprop-2-enoyl-CoA (2-Methylbut-2-enoyl-CoA) (EC 4.2.1.17), encoded by G206_RS37850 or G206_RS44910. MetaNetX MNXR1873.
- (2S,3S)-3-hydroxy-2-methylbutanoyl-CoA(4-) + NAD+ <-> 2-methylacetoacetyl-CoA(4-) + H+ + NADH in the cytosol. 3-hydroxyacyl-CoA dehydrogenase (2-Methylacetoacetyl-CoA) (EC 1.1.1.35), encoded by (unknown gene and (G206_RS37850 or G206_RS44910)) or (G206_RS44910 or G206_RS37850). MetaNetX MNXR2909.
- ATP + CoA + tetradecanoate (n-C14:0) -> AMP + Diphosphate + Tetradecanoyl-CoA (n-C14:0CoA) in the cytosol. Fatty-Acid- Coenzyme A Ligase (Tetradecanoate) (EC 6.2.1.3), encoded by G206_RS26695 or WP_000758418.1.
- ATP + CoA + Hexadecanoate (n-C16:0) -> AMP + Palmitoyl-CoA (n-C16:0CoA) + Diphosphate in the cytosol. C160 Fatty Acid Activation (EC 6.2.1.3), encoded by WP_000758418.1 or G206_RS26695.
- ATP + CoA + Hexadecenoate (n-C16:1) <-> AMP + Hexadecenoyl-CoA (n-C16:1CoA) + Diphosphate in the cytosol. Fatty-Acid- Coenzyme A Ligase (Hexadecenoate), encoded by G206_RS26695 or WP_000758418.1. MetaNetX MNXR99156.
- ATP + CoA + octadecanoate (n-C18:0) -> AMP + Diphosphate + Stearoyl-CoA (n-C18:0CoA) in the cytosol. C180 Fatty Acid Activation (EC 6.2.1.3), encoded by WP_000758418.1 or G206_RS26695.
- ATP + CoA + octadecenoate (n-C18:1) -> AMP + Octadecenoyl-CoA (n-C18:1CoA) + Diphosphate in the cytosol. C181 Fatty Acid Activation (EC 6.2.1.3), encoded by G206_RS26695 or WP_000758418.1.
- ATP + CoA + Fatty acid (Anteiso-C15:0) <-> fa4coa,Anteiso-C15:0 CoA Anteisopentadecanoyl-CoA + AMP + Diphosphate in the cytosol. fatty-acid--CoA ligase (ANTEISO15) (EC 6.2.1.3), encoded by WP_000758418.1 or G206_RS26695. MetaNetX MNXR27602.
- ATP + CoA + Fatty acid (Anteiso-C17:0) <-> fa12coa,Anteiso-C17:0 CoA Anteisoheptadecanoyl-CoA + AMP + Diphosphate in the cytosol. fatty-acid--CoA ligase (ANTEISO17) (EC 6.2.1.3), encoded by WP_000758418.1 or G206_RS26695. MetaNetX MNXR27605.
- ATP + CoA + Fatty acid (Iso-C14:0) <-> AMP + fa1coa,Iso-C14:0 CoA Isotetradecanoyl-CoA + Diphosphate in the cytosol. fatty-acid--CoA ligase (ISO14) (EC 6.2.1.3), encoded by WP_000758418.1 or G206_RS26695. MetaNetX MNXR27601.
- ATP + CoA + Fatty acid (Iso-C15:0) <-> AMP + fa3coa,Iso-C15:0 CoA Isopentadecanoyl-CoA + Diphosphate in the cytosol. fatty-acid--CoA ligase (ISO15) (EC 6.2.1.3), encoded by WP_000758418.1 or G206_RS26695. MetaNetX MNXR27603.
- ATP + CoA + Fatty acid (iso-C16:0) <-> AMP + fa6coa,Iso-C16:0 CoA Isohexadecanoyl-CoA + Diphosphate in the cytosol. fatty-acid--CoA ligase (ISO16) (EC 6.2.1.3), encoded by WP_000758418.1 or G206_RS26695. MetaNetX MNXR27604.
- ATP + CoA + Fatty acid (Iso-C17:0) <-> AMP + fa11coa, Iso-C17:0 CoA Isoheptadecanoyl-CoA + Diphosphate in the cytosol. fatty-acid--CoA ligase (ISO17) (EC 6.2.1.3), encoded by WP_000758418.1 or G206_RS26695. MetaNetX MNXR27606.
- Acetoacetyl-CoA + H+ + NADH <-> (S)-3-hydroxybutanoyl-CoA(4-) + NAD+ in the cytosol. 3-hydroxyacyl-CoA dehydrogenase (acetoacetyl-CoA) (EC 1.1.1.35), encoded by ((G206_RS37850 or G206_RS44910) and unknown gene) or (G206_RS37850 or G206_RS44910). MetaNetX MNXR2899.
- (S)-3-hydroxybutanoyl-CoA(4-) <-> crotonoyl-CoA(4-) + H2O in the cytosol. 3-hydroxyacyl-CoA dehydratase (3-hydroxybutanoyl-CoA) (EC 4.2.1.17), encoded by G206_RS44910 or G206_RS37850. MetaNetX MNXR1863.
- 3-Oxohexanoyl-CoA + H+ + NADH <-> (S)-3-Hydroxyhexanoyl-CoA + NAD+ in the cytosol. 3-hydroxyacyl-CoA dehydrogenase (3-oxohexanoyl-CoA) (EC 1.1.1.35), encoded by ((G206_RS44910 or G206_RS37850) and unknown gene) or (G206_RS44910 or G206_RS37850). MetaNetX MNXR2901.
- 3-Oxooctanoyl-CoA + H+ + NADH <-> (S)-3-Hydroxyoctanoyl-CoA + NAD+ in the cytosol. 3-hydroxyacyl-CoA dehydrogenase (3-oxooctanoyl-CoA) (EC 1.1.1.35), encoded by ((G206_RS37850 or G206_RS44910) and unknown gene) or (G206_RS37850 or G206_RS44910). MetaNetX MNXR2902.
- (S)-3-Hydroxyoctanoyl-CoA <-> H2O + trans-Oct-2-enoyl-CoA in the cytosol. 3-hydroxyacyl-CoA dehydratase (3-hydroxyoctanoyl-CoA) (EC 4.2.1.17), encoded by G206_RS37850 or G206_RS44910. MetaNetX MNXR1867.
- 3-Oxodecanoyl-CoA + H+ + NADH <-> (S)-3-Hydroxydecanoyl-CoA + NAD+ in the cytosol. 3-hydroxyacyl-CoA dehydrogenase (3-oxodecanoyl-CoA) (EC 1.1.1.35), encoded by (unknown gene and (G206_RS44910 or G206_RS37850)) or (G206_RS37850 or G206_RS44910). MetaNetX MNXR2903.
- (S)-3-Hydroxydecanoyl-CoA <-> trans-Dec-2-enoyl-CoA + H2O in the cytosol. 3-hydroxyacyl-CoA dehydratase (3-hydroxydecanoyl-CoA) (EC 4.2.1.17), encoded by G206_RS44910 or G206_RS37850. MetaNetX MNXR1868.
- 3-Oxododecanoyl-CoA + H+ + NADH <-> (S)-3-Hydroxydodecanoyl-CoA + NAD+ in the cytosol. 3-hydroxyacyl-CoA dehydrogenase (3-oxododecanoyl-CoA) (EC 1.1.1.35), encoded by (unknown gene and (G206_RS44910 or G206_RS37850)) or (G206_RS44910 or G206_RS37850). MetaNetX MNXR2904.
- (S)-3-Hydroxydodecanoyl-CoA <-> trans-Dodec-2-enoyl-CoA + H2O in the cytosol. 3-hydroxyacyl-CoA dehydratase (3-hydroxydodecanoyl-CoA) (EC 4.2.1.17), encoded by G206_RS37850 or G206_RS44910. MetaNetX MNXR1869.
- 3-Oxotetradecanoyl-CoA + H+ + NADH <-> (S)-3-Hydroxytetradecanoyl-CoA + NAD+ in the cytosol. 3-hydroxyacyl-CoA dehydrogenase (3-oxotetradecanoyl-CoA) (EC 1.1.1.35), encoded by (unknown gene and (G206_RS44910 or G206_RS37850)) or (G206_RS44910 or G206_RS37850). MetaNetX MNXR2905.
- (S)-3-Hydroxytetradecanoyl-CoA <-> H2O + trans-Tetradec-2-enoyl-CoA in the cytosol. 3-hydroxyacyl-CoA dehydratase (3-hydroxytetradecanoyl-CoA) (EC 4.2.1.17), encoded by G206_RS44910 or G206_RS37850. MetaNetX MNXR1870.
- 3-oxopalmitoyl-CoA(4-) + H+ + NADH <-> (S)-3-Hydroxyhexadecanoyl-CoA + NAD+ in the cytosol. 3-hydroxyacyl-CoA dehydrogenase (3-oxohexadecanoyl-CoA) (EC 1.1.1.35), encoded by ((G206_RS44910 or G206_RS37850) and unknown gene) or (G206_RS37850 or G206_RS44910). MetaNetX MNXR2906.
- (S)-3-Hydroxyhexadecanoyl-CoA <-> H2O + trans-Hexadec-2-enoyl-CoA in the cytosol. 3-hydroxyacyl-CoA dehydratase (3-hydroxyhexadecanoyl-CoA) (EC 4.2.1.17), encoded by G206_RS37850 or G206_RS44910. MetaNetX MNXR1871.
- (3S)-3-Hydroxyadipyl-CoA + NAD+ -> H+ + NADH + 3-Oxoadipyl-CoA in the cytosol. 3-hydroxyadipyl-CoA dehydrogenase (NADH) (EC 1.1.1.35), encoded by (unknown gene and (G206_RS37850 or G206_RS44910)) or (G206_RS37850 or G206_RS44910). MetaNetX MNXR60328.
- Acetyl-ACP + H+ + Malonyl-[acyl-carrier protein] -> acyl carrier protein + Acetoacetyl-ACP + CO2 in the cytosol. beta-ketoacyl-ACP synthase (EC 2.3.1.41), encoded by (G206_RS32555 and G206_RS32535) or G206_RS37900. MetaNetX MNXR83172.
- Acetoacetyl-ACP + H+ + NADPH <-> (3R)-3-Hydroxyacyl-[acyl-carrier protein] + NADP+ in the cytosol. 3-oxoacyl-[acyl-carrier-protein] reductase (n-C4:0) (EC 1.1.1.100), encoded by G206_RS32545. MetaNetX MNXR74285.
- (3R)-3-Hydroxyacyl-[acyl-carrier protein] -> But-2-enoyl-[acyl-carrier protein] + H2O in the cytosol. 3-hydroxyacyl-[acyl-carrier-protein] dehydratase (n-C4:0) (EC 4.2.1.59), no gene assigned. MetaNetX MNXR71008.
- But-2-enoyl-[acyl-carrier protein] + H+ + NADH -> Butyryl-ACP (n-C4:0ACP) + NAD+ in the cytosol. enoyl-[acyl-carrier-protein] reductase (NADH) (n-C4:0) (EC 1.3.1.9), encoded by G206_RS26095.
- Butyryl-ACP (n-C4:0ACP) + H+ + Malonyl-[acyl-carrier protein] -> 3-Oxohexanoyl-[acyl-carrier protein] + acyl carrier protein + CO2 in the cytosol. 3-oxoacyl-[acyl-carrier-protein] synthase (n-C6:0) (EC 2.3.1.41), encoded by (G206_RS32535 and G206_RS32555) or G206_RS37900. MetaNetX MNXR81385.
- 3-Oxohexanoyl-[acyl-carrier protein] + H+ + NADPH <-> (R)-3-Hydroxyhexanoyl-[acyl-carrier protein] + NADP+ in the cytosol. 3-oxoacyl-[acyl-carrier-protein] reductase (n-C6:0) (EC 1.1.1.100), encoded by G206_RS32545. MetaNetX MNXR68190.
- (R)-3-Hydroxyhexanoyl-[acyl-carrier protein] -> H2O + trans-Hex-2-enoyl-[acyl-carrier protein] in the cytosol. 3-hydroxyacyl-[acyl-carrier-protein] dehydratase (n-C6:0) (EC 4.2.1.59), no gene assigned. MetaNetX MNXR68177.
- H+ + NADH + trans-Hex-2-enoyl-[acyl-carrier protein] -> Hexanoyl-ACP (n-C6:0ACP) + NAD+ in the cytosol. enoyl-[acyl-carrier-protein] reductase (NADH) (n-C6:0) (EC 1.3.1.9), encoded by G206_RS26095. MetaNetX MNXR68780.
- H+ + Hexanoyl-ACP (n-C6:0ACP) + Malonyl-[acyl-carrier protein] -> 3-Oxooctanoyl-[acyl-carrier protein] + acyl carrier protein + CO2 in the cytosol. 3-oxoacyl-[acyl-carrier-protein] synthase (n-C8:0) (EC 2.3.1.41), encoded by (G206_RS32535 and G206_RS32555) or G206_RS37900. MetaNetX MNXR81386.
- 3-Oxooctanoyl-[acyl-carrier protein] + H+ + NADPH <-> (R)-3-Hydroxyoctanoyl-[acyl-carrier protein] + NADP+ in the cytosol. 3-oxoacyl-[acyl-carrier-protein] reductase (n-C8:0) (EC 1.1.1.100), encoded by G206_RS32545. MetaNetX MNXR68191.
- (R)-3-Hydroxyoctanoyl-[acyl-carrier protein] -> H2O + trans-Oct-2-enoyl-[acyl-carrier protein] in the cytosol. 3-hydroxyacyl-[acyl-carrier-protein] dehydratase (n-C8:0) (EC 4.2.1.59), no gene assigned. MetaNetX MNXR68178.
- H+ + NADH + trans-Oct-2-enoyl-[acyl-carrier protein] -> NAD+ + Octanoyl-ACP (n-C8:0ACP) in the cytosol. enoyl-[acyl-carrier-protein] reductase (NADH) (n-C8:0) (EC 1.3.1.9), encoded by G206_RS26095. MetaNetX MNXR68782.
- H+ + Malonyl-[acyl-carrier protein] + Octanoyl-ACP (n-C8:0ACP) -> 3-Oxodecanoyl-[acyl-carrier protein] + acyl carrier protein + CO2 in the cytosol. 3-oxoacyl-[acyl-carrier-protein] synthase (n-C10:0) (EC 2.3.1.41), encoded by (G206_RS32535 and G206_RS32555) or G206_RS37900. MetaNetX MNXR81380.
- 3-Oxodecanoyl-[acyl-carrier protein] + H+ + NADPH <-> (R)-3-Hydroxydecanoyl-[acyl-carrier protein] + NADP+ in the cytosol. 3-oxoacyl-[acyl-carrier-protein] reductase (n-C10:0) (EC 1.1.1.100), encoded by G206_RS32545. MetaNetX MNXR68183.
- (R)-3-Hydroxydecanoyl-[acyl-carrier protein] -> H2O + trans-Dec-2-enoyl-[acyl-carrier protein] in the cytosol. 3-hydroxyacyl-[acyl-carrier-protein] dehydratase (n-C10:0) (EC 4.2.1.59), no gene assigned. MetaNetX MNXR68167.
- H+ + NADH + trans-Dec-2-enoyl-[acyl-carrier protein] -> Decanoyl-ACP (n-C10:0ACP) + NAD+ in the cytosol. enoyl-[acyl-carrier-protein] reductase (NADH) (n-C10:0) (EC 1.3.1.9), encoded by G206_RS26095. MetaNetX MNXR68768.
- Decanoyl-ACP (n-C10:0ACP) + H+ + Malonyl-[acyl-carrier protein] -> 3-Oxododecanoyl-[acyl-carrier protein] + acyl carrier protein + CO2 in the cytosol. 3-oxoacyl-[acyl-carrier-protein] synthase (n-C12:0) (EC 2.3.1.41), encoded by (G206_RS32535 and G206_RS32555) or G206_RS37900. MetaNetX MNXR81381.
- 3-Oxododecanoyl-[acyl-carrier protein] + H+ + NADPH <-> (R)-3-Hydroxydodecanoyl-[acyl-carrier protein] + NADP+ in the cytosol. 3-oxoacyl-[acyl-carrier-protein] reductase (n-C12:0) (EC 1.1.1.100), encoded by G206_RS32545. MetaNetX MNXR68184.
- (R)-3-Hydroxydodecanoyl-[acyl-carrier protein] -> H2O + trans-Dodec-2-enoyl-[acyl-carrier protein] in the cytosol. 3-hydroxyacyl-[acyl-carrier-protein] dehydratase (n-C12:0) (EC 4.2.1.59), no gene assigned. MetaNetX MNXR68168.
- H+ + NADH + trans-Dodec-2-enoyl-[acyl-carrier protein] -> Dodecanoyl-ACP (n-C12:0ACP) + NAD+ in the cytosol. enoyl-[acyl-carrier-protein] reductase (NADH) (n-C12:0) (EC 1.3.1.9), encoded by G206_RS26095. MetaNetX MNXR68770.
- Dodecanoyl-ACP (n-C12:0ACP) + H+ + Malonyl-[acyl-carrier protein] -> 3-Oxotetradecanoyl-[acyl-carrier protein] + acyl carrier protein + CO2 in the cytosol. 3-oxoacyl-[acyl-carrier-protein] synthase (n-C14:0) (EC 2.3.1.41), encoded by (G206_RS32555 and G206_RS32535) or G206_RS37900. MetaNetX MNXR81382.
- 3-Oxotetradecanoyl-[acyl-carrier protein] + H+ + NADPH <-> (R)-3-Hydroxytetradecanoyl-[acyl-carrier protein] + NADP+ in the cytosol. 3-oxoacyl-[acyl-carrier-protein] reductase (n-C14:0) (EC 1.1.1.100), encoded by G206_RS32545. MetaNetX MNXR68185.
- (R)-3-Hydroxytetradecanoyl-[acyl-carrier protein] -> H2O + trans-Tetradec-2-enoyl-[acyl-carrier protein] in the cytosol. 3-hydroxyacyl-[acyl-carrier-protein] dehydratase (n-C14:0) (EC 4.2.1.59), no gene assigned. MetaNetX MNXR68170.
- H+ + NADH + trans-Tetradec-2-enoyl-[acyl-carrier protein] -> Myristoyl-ACP (n-C14:0ACP) + NAD+ in the cytosol. enoyl-[acyl-carrier-protein] reductase (NADH) (n-C14:0) (EC 1.3.1.9), encoded by G206_RS26095. MetaNetX MNXR68773.
- H+ + Malonyl-[acyl-carrier protein] + Myristoyl-ACP (n-C14:0ACP) -> 3-Oxohexadecanoyl-[acyl-carrier protein] + acyl carrier protein + CO2 in the cytosol. 3-oxoacyl-[acyl-carrier-protein] synthase (n-C16:0) (EC 2.3.1.41), encoded by (G206_RS32555 and G206_RS32535) or G206_RS37900. MetaNetX MNXR81383.
- 3-Oxohexadecanoyl-[acyl-carrier protein] + H+ + NADPH <-> R-3-hydroxypalmitoyl-[acyl-carrier protein] + NADP+ in the cytosol. 3-oxoacyl-[acyl-carrier-protein] reductase (n-C16:0) (EC 1.1.1.100), encoded by G206_RS32545. MetaNetX MNXR68186.
- R-3-hydroxypalmitoyl-[acyl-carrier protein] -> H2O + trans-Hexadec-2-enoyl-[acyl-carrier protein] in the cytosol. 3-hydroxyacyl-[acyl-carrier-protein] dehydratase (n-C16:0) (EC 4.2.1.59), no gene assigned. MetaNetX MNXR68172.
- H+ + NADH + trans-Hexadec-2-enoyl-[acyl-carrier protein] -> NAD+ + Palmitoyl-ACP (n-C16:0ACP) in the cytosol. enoyl-[acyl-carrier-protein] reductase (NADH) (n-C16:0) (EC 1.3.1.9), encoded by G206_RS26095. MetaNetX MNXR74372.
- H+ + Malonyl-[acyl-carrier protein] + Palmitoyl-ACP (n-C16:0ACP) -> 3-Oxooctadecanoyl-[acyl-carrier protein] + acyl carrier protein + CO2 in the cytosol. 3-oxoacyl-[acyl-carrier-protein] synthase (n-C18:0) (EC 2.3.1.41), encoded by G206_RS32555 and G206_RS32535. MetaNetX MNXR79893.
- 3-Oxooctadecanoyl-[acyl-carrier protein] + H+ + NADPH <-> (R)-3-Hydroxyoctadecanoyl-[acyl-carrier protein] + NADP+ in the cytosol. 3-oxoacyl-[acyl-carrier-protein] reductase (n-C18:0) (EC 1.1.1.100), encoded by G206_RS32545. MetaNetX MNXR27735.
- (R)-3-Hydroxyoctadecanoyl-[acyl-carrier protein] -> H2O + trans-octadec-2-enoyl-[acyl-carrier protein] in the cytosol. 3-hydroxyacyl-[acyl-carrier-protein] dehydratase (n-C18:0) (EC 4.2.1.59), no gene assigned. MetaNetX MNXR27736.
- H+ + NADH + trans-octadec-2-enoyl-[acyl-carrier protein] -> NAD+ + Octadecanoyl-ACP (n-C18:0ACP) in the cytosol. enoyl-[acyl-carrier-protein] reductase (NADH) (n-C18:0) (EC 1.3.1.9), encoded by G206_RS26095. MetaNetX MNXR27738.
- docosanoylcoa + H2O <-> CoA + Behenic acid + H+ in the cytosol. Palmitoyl Coenzyme A Hydrolase, encoded by WP_000425488.1 or G206_RS44165. MetaNetX MNXR103463.
- H2O + tetracosanoyl-CoA (n-C24:0CoA) <-> CoA + H+ + lignocerate in the cytosol. Palmitoyl Coenzyme A Hydrolase (EC 3.1.2.2), encoded by G206_RS44165 or WP_000425488.1.
- H2O + nervonyl coenzyme A <-> CoA + H+ + nervonate in the cytosol. RE3237, encoded by G206_RS44165 or WP_000425488.1. MetaNetX MNXR103843.
- 11-cis-eicosenoyl-CoA + H2O <-> Eicosenoic acid + CoA + H+ in the cytosol. RE3238, encoded by WP_000425488.1 or G206_RS44165. MetaNetX MNXR103844.
- cis-13-docosenoyl-CoA + H2O <-> CoA + docosenoic acid (C22:1) + H+ in the cytosol. RE3239, encoded by WP_000425488.1 or G206_RS44165. MetaNetX MNXR103845.

Genes: G206_RS32545, G206_RS32535, G206_RS32555, G206_RS37900, G206_RS26095, G206_RS44910, G206_RS37850, G206_RS26695, WP_000758418.1, WP_000425488.1, G206_RS44165

Subsystem: Fatty acid synthesis